Lipopolysaccharide biosynthesis in Bartonella bacilliformis
Subsystem of 774.13 (emmamglass/Bacterial_Pathogens_GENRE_Database), a genome-scale metabolic model of Bartonella bacilliformis. It holds 10 reactions and 12 genes.
The model file names no subsystems; reactions are grouped by the subsystem or pathway that their identifiers have in BiGG, VMH, KEGG or MetaCyc, so a group may be only a fragment of its pathway.
Identifiers like bbk:BARBAKC583_0531 are KEGG genes, often of other species, which seem to stand in for this genome's matching genes.

- D-Arabinose5-phosphate + H2O + Phosphoenolpyruvate => 3-Deoxy-D-manno-octulosonate8-phosphate + Phosphate in the cytosol. 2-Dehydro-3-deoxy-D-octonate-8-phosphate (EC 2.5.1.55, 4.1.2.16), encoded by bbk:BARBAKC583_0531.
- Lipid X + UDP-2,3-bis(3-hydroxytetradecanoyl)glucosamine <=> Lipid A disaccharide + UDP in the cytosol. Udp-2,3-Bis(3-Hydroxytetradecanoyl)Glucosamine:2,3-Bis-(3-Hydroxytetradecanoyl)-Alpha-D-Glucosaminyl-1-Phosphate 2,3-Bis(3-Hydroxytetradecanoyl)-Glucosaminyltransferase (EC 2.4.1.182), encoded by bbk:BARBAKC583_0594 or hmc:HYPMC_2860.
- ATP + Lipid A disaccharide <=> ADP + H+ + Lipid IV(A) in the cytosol. Lipid-A 4'-Kinase (EC 2.7.1.130), encoded by bbk:BARBAKC583_1203 or vei:Veis_4893.
- Lipid IV(A) + CMP-KDO <=> KDO-lipid IV(A) + CMP + H+ in the cytosol. Cmp-3-Deoxy-D-Manno-Oct-2-Ulosonate:Lipid Iva 3-Deoxy-D-Manno-Oct-2-Ulosonate Transferase (EC 2.4.99.12), encoded by bbk:BARBAKC583_1204 or hni:W911_10755.
- CMP-KDO + KDO-lipid IV(A) <=> kdo2-lipid iva + CMP + H+ in the cytosol. Cmp-3-Deoxy-D-Manno-Oct-2-Ulosonate:(Kdo)-Lipid Iva 3-Deoxy-D-Manno-Oct-2-Ulosonate Transferase (EC 2.4.99.13), encoded by bbk:BARBAKC583_1204 or hni:W911_10755.
- kdo2-lipid iva + Dodecanoyl-ACP <=> Lauroyl-KDO2-lipid IV(A) + ACP in the cytosol. LAUROYLACYLTRAN-RXN (EC 2.3.1.-, 2.3.1.241), encoded by bbk:BARBAKC583_0617.
- UDP-2,3-bis(3-hydroxytetradecanoyl)glucosamine + ACP <=> UDP-3-O-(beta-hydroxymyristoyl)-D-glucosamine + HMA in the cytosol. (3R)-3-Hydroxymyristoyl-[Acyl-Carrier Protein]:Udp-3-O-[(3R)-3-Hydroxymyristoyl]-Alpha-D-Glucosamine N-Acetyltransferase (EC 2.3.1.191), encoded by bbk:BARBAKC583_0590.
- H2O + UDP-3-O-(beta-hydroxymyristoyl)-N-acetylglucosamine <=> Acetate + UDP-3-O-(beta-hydroxymyristoyl)-D-glucosamine in the cytosol. LpxC deacetylase (EC 3.5.1.108), encoded by bbk:BARBAKC583_0940.
- UDP-N-acetylglucosamine + H+ + HMA <=> UDP-3-O-(beta-hydroxymyristoyl)-N-acetylglucosamine + ACP in the cytosol. (R)-3-Hydroxytetradecanoly-[Acyl-Carrier-Protein]:Udp-N-Acetyl-Glucosamine 3-O-(3-Hydroxytetradecanoyl)Transferase (EC 2.3.1.129), encoded by bbk:BARBAKC583_0592.
- KDO + CTP => CMP-KDO + PPi + H+ in the cytosol. CTP:3-deoxy-D-manno-octulosonate cytidylyltransferase (EC 2.7.7.38), encoded by bbk:BARBAKC583_1236.

Genes: bbk:BARBAKC583_1204, hni:W911_10755, bbk:BARBAKC583_0590, bbk:BARBAKC583_0531, bbk:BARBAKC583_0594, hmc:HYPMC_2860, bbk:BARBAKC583_0617, bbk:BARBAKC583_0592, bbk:BARBAKC583_0940, bbk:BARBAKC583_1203, vei:Veis_4893, bbk:BARBAKC583_1236